KBase model GCF_001267155.1: D-Arginine and D-ornithine metabolism
Organism: Spiroplasma litorale
3 reactions.
The model file names no subsystems; reactions are grouped by the subsystem or pathway that their identifiers have in BiGG, VMH, KEGG or MetaCyc, so a group may be only a fragment of its pathway.

- NADH + NH3 + H+ + 2-Amino-4-oxopentanoate => H2O + NAD + 2,4-Diaminopentanoate in the cytosol. D-threo-2,4-diaminopentanoate:NAD+ oxidoreductase (deaminating) (EC 1.4.1.12), no gene assigned.
- 2,4-Diaminopentanoate => D-Ornithine in the cytosol. D-Ornithine 4,5-aminomutase (EC 5.4.3.5), no gene assigned.
- D-Ornithine => Ornithine in the cytosol. ornithine racemase (EC 5.1.1.10, 5.1.1.12, 5.1.1.9), no gene assigned.